Alanine, aspartate and glutamate metabolism in Flavobacterium psychrophilum JIP02/86
Subsystem of KBase model GCF_000064305.2, a genome-scale metabolic model of Flavobacterium psychrophilum JIP02/86. It holds 8 reactions and 11 genes.
The model file names no subsystems; reactions are grouped by the subsystem or pathway that their identifiers have in BiGG, VMH, KEGG or MetaCyc, so a group may be only a fragment of its pathway.

reaction | equation | compartment | EC | gene rule | PMID
(S)-1-pyrroline-5-carboxylate:NAD+ oxidoreductase | 2 H2O + NAD + 1-Pyrroline-5-carboxylate <-> NADH + L-Glutamate + H+ | cytosol | 1.5.1.12 | FP0415 | -
L-glutamine:D-fructose-6-phosphate isomerase (deaminating) | L-Glutamine + D-fructose-6-phosphate <-> L-Glutamate + D-Glucosamine phosphate | cytosol | 2.6.1.16 | FP0111 | -
L-Glutamate:ammonia ligase (ADP-forming) | ATP + NH3 + L-Glutamate -> ADP + Phosphate + L-Glutamine + H+ | cytosol | 6.3.1.2 | FP0545 | -
L-aspartate:L-glutamine amido-ligase (AMP-forming) | H2O + ATP + L-Aspartate + L-Glutamine -> PPi + AMP + L-Glutamate + 2 H+ + L-Asparagine | cytosol | 6.3.5.4 | FP1997 and FP0526 | -
L-Glutamate:NADP+ oxidoreductase (deaminating) | H2O + NADP + L-Glutamate <-> NADPH + NH3 + 2-Oxoglutarate + H+ | cytosol | 1.4.1.3, 1.4.1.4 | FP0271 | -
L-Aspartate:2-oxoglutarate aminotransferase | 2-Oxoglutarate + L-Aspartate <-> L-Glutamate + Oxaloacetate | cytosol | 2.6.1.1 | FP1696 and FP0412 and FP0250 | -
L-Alanine:NAD+ oxidoreductase (deaminating) | H2O + NAD + L-Alanine <-> NADH + NH3 + Pyruvate + H+ | cytosol | 1.4.1.1 | FP1068 | -
L-Aspartate ammonia-lyase | L-Aspartate <-> NH3 + Fumarate | cytosol | 3.5.1.38, 4.3.1.1 | FP0099 | -

Genes: FP1997, FP0526, FP0111, FP0415, FP0545, FP0271, FP1068, FP1696, FP0412, FP0250, FP0099